One subsystem of . (ModelSEED/MicrobiomeNotebooks), a genome-scale metabolic model of Bacteroides stercoris ATCC 43183: 11 reactions and 6 genes.
The model file names no subsystems; reactions are grouped by the subsystem or pathway that their identifiers have in BiGG, VMH, KEGG or MetaCyc, so a group may be only a fragment of its pathway.

1. S-(hydroxymethyl)glutathione synthase, EC 4.4.1.22
   GSH + Formaldehyde <=> S-(Hydroxymethyl)glutathione  (cytosol)

2. sulfopyruvate carboxy-lyase, EC 4.1.1.79
   H+ + 3-Sulfopyruvate => CO2 + Sulfoacetaldehyde  (cytosol)

3. 7-mercaptoheptanoylthreonine synthase
   ATP + L-Threonine + 7-mercaptoheptanoic acid => ADP + Phosphate + H+ + 7-mercaptoheptanoylthreonine  (cytosol)

4. coenzyme b synthatse, EC 2.7.1.-
   7-mercaptoheptanoylthreonine + ATP => ADP + HTP  (cytosol)

5. (2S)-lactyl-2-diphospho-5'-guanosine:7,8-didemethyl-8-hydroxy-5-deazariboflavin lactylphosphotransferase, EC 2.7.8.28
   7,8-didemethyl-8-hydroxy-5-deazariboflavin + lactyl-(2)-diphospho-(5')-guanosine => H+ + GMP + 10-[(2S,3S,4R)-5-{[(1S)-1-carboxylatoethyl phosphonato]oxy}-2,3,4-trihydroxypentyl]-8-hydroxy- 2,4-dioxo-2H,3H,4H,10H-pyrimido[4,5-b]quinolin-3-ide  (cytosol)

6. L-glutamate:coenzyme F420-0 ligase (GDP-forming), EC 6.3.2.31
   10-[(2S,3S,4R)-5-{[(1S)-1-carboxylatoethyl phosphonato]oxy}-2,3,4-trihydroxypentyl]-8-hydroxy- 2,4-dioxo-2H,3H,4H,10H-pyrimido[4,5-b]quinolin-3-ide + L-Glutamate + GTP => Coenzyme F420-1 + Phosphate + GDP + H+  (cytosol)

7. L-glutamate:coenzyme F420-1 ligase (GDP-forming), EC 6.3.2.34
   L-Glutamate + GTP + Coenzyme F420-1 => Phosphate + GDP + H+ + Coenzyme F420  (cytosol)

8. L-glutamate:coenzyme gamma-F420-2 (ADP-forming), EC 6.3.2.32
   ATP + L-Glutamate + Coenzyme F420 => ADP + Phosphate + H+ + 5-O-({[(2S)-1-{[(1S)-1-carboxylato-4-{[(1S)-1-carboxylato-4-{[(1S)-1,3-dicarboxylatopropyl]amino}-4-oxobutyl]amino}-4-oxobutyl]amino}-1-oxopropan-2-yl]oxy}phosphinato)-1-deoxy-1-(8-hydroxy-2,4-dioxo-2H-pyrimido[4,5-b]quinolin-3-id-10(4H)-yl)-D-ribitol  (cytosol)

9. ATP:D-fructose-6-phosphate 1-phosphotransferase, EC 2.7.1.11
   ATP + D-fructose-6-phosphate => ADP + H+ + D-fructose-1,6-bisphosphate  (cytosol)
   Genes: PGJOII_03980 or PGJOII_15650 or PGJOII_17080

10. D-Fructose-1,6-bisphosphate 1-phosphohydrolase, EC 3.1.3.11
   H2O + D-fructose-1,6-bisphosphate => Phosphate + D-fructose-6-phosphate  (cytosol)
   Genes: PGJOII_09340

11. D-fructose-1,6-bisphosphate D-glyceraldehyde-3-phosphate-lyase (glycerone-phosphate-forming), EC 4.1.2.13
   D-fructose-1,6-bisphosphate <=> Glycerone-phosphate + Glyceraldehyde3-phosphate  (cytosol)
   Genes: PGJOII_14710 or PGJOII_15670

Subsystem: Methane metabolism